Pyrimidine metabolism in Homo sapiens
Subsystem of Generic genome-scale metabolic model of Homo sapiens (QuantitativeBiology/ai-hackathon-humangem), a genome-scale metabolic model of Homo sapiens. It holds 76 reactions and 63 genes.

reaction | equation | compartment | EC | gene rule | PMID
MAR02120: 2-Deoxyguanosine 5-Triphosphate Pyrophosphohydrolase | dGTP + H2O → dGMP + H+ + PPi | extracellular | 3.6.1.9 | ITPA | 15652174, 16752921, 17095758
MAR02125: DTTP Nucleotidohydrolase | dTTP + H2O ⇌ dTDP + H+ + Pi | extracellular | 3.6.1.39 | ENTPD1 or ENTPD3 or ENTPD8 | 1320895, 6097526, 6297538
MAR02124: DTDP Diphosphohydrolase | dTDP + H2O ⇌ dTMP + H+ + Pi | extracellular | 3.6.1.5 | ENTPD1 or ENTPD3 or ENTPD8 | 15652174, 16752921, 17095758
MAR03793: (R)-3-Amino-2-methylpropanoate:pyruvate aminotransferase | 2-methyl-3-oxopropanoate + alanine ⇌ D-3-amino-isobutanoate + pyruvate | mitochondria | 2.6.1.40 | AGXT2 | 5773299
MAR03931: NADPH:oxidized-thioredoxin oxidoreductase | H+ + NADPH + oxidized thioredoxin → NADP+ + thioredoxin | cytosol | 1.8.1.9 | TXNRD3 or TXNRD1 | 10462449, 11060283, 15110392
MAR04008: ATP:UMP phosphotransferase | ADP + UDP ⇌ ATP + UMP | cytosol | 2.7.4.14, 2.7.4.4 | CMPK1 | 10462544, 11912132, 132087, 7581800, 8867780
MAR03970: uridine 5'-monophosphate phosphohydrolase | H2O + UMP → Pi + uridine | cytosol | 3.1.3.5 | NT5C2 or NT5C1A or NT5C3A or NT5C or NT5E or NT5C3B or NT5C1B or NT5M | -
MAR03969: uridine/cytidine kinase (ITP) | ITP + uridine → H+ + IDP + UMP | cytosol | 2.7.1.48 | UCK1 or UCK2 | -
MAR04579: uridine:phosphate alpha-D-ribosyltransferase | Pi + uridine ⇌ ribose-1-phosphate + uracil | cytosol | 2.4.2.3 | UPP2 or UPP1 | 8339277
MAR04343: UMP:diphosphate phospho-alpha-D-ribosyltransferase | PRPP + uracil → PPi + UMP | cytosol | 2.4.2.9 | UPRT | -
MAR04345: 5,6-Dihydrouracil:NADP+ oxidoreductase | 5,6-Dihydrouracil + NADP+ ⇌ H+ + NADPH + uracil | cytosol | 1.3.1.2 | DPYD | 15450176, 8429016
MAR07744: uracil hydro-lyase (adding D-ribose 5-phosphate | H2O + pseudouridine-5-phosphate ⇌ ribose-5-phosphate + uracil | cytosol | 4.2.1.70 | RPUSD4 | -
MAR05299: ATP:uridine 5'-phosphotransferase | ATP + uridine → ADP + H+ + UMP | cytosol | 2.7.1.48 | UCK1 or UCK2 or UCKL1 | 11306702, 9923963
MAR05352: uridine/cytidine kinase (dUTP) | dUTP + uridine → dUDP + H+ + UMP | cytosol | 2.7.1.48 | UCK1 or UCK2 or UCKL1 | 11306702, 11494055, 64250, 9923963
MAR04673: ATP:dUDP phosphotransferase | ADP + dUTP ⇌ ATP + dUDP | cytosol | 2.7.4.6 | NME3 or NME4 or NME7 or NME6 or NME1 or NME2 | 132087
MAR04030: ATP:CDP phosphotransferase | ADP + CTP ⇌ ATP + CDP | mitochondria | 2.7.4.6 | NME3 or NME4 or NME6 or NME1 or NME2 | 132087
MAR04034: HCO3-:L-glutamine amido-ligase (ADP-forming, carbamate-phosphorylating) | 2 ATP + glutamine + H2O + HCO3- → 2 ADP + carbamoyl-phosphate + glutamate + 2 H+ + Pi | cytosol | 6.3.5.5 | CAD | 2472341, 29209, 8089153
MAR04050: carbamoyl-phosphate:L-aspartate carbamoyltransferase | H+ + N-carbamoyl-L-aspartate + Pi ⇌ aspartate + carbamoyl-phosphate | cytosol | 2.1.3.2 | CAD | 13319326, 29209
MAR04059: UDP phosphohydrolase | H2O + UDP → H+ + Pi + UMP | endoplasmic reticulum | 3.6.1.5, 3.6.1.6 | ENTPD2 or ENTPD1 or ENTPD3 or CANT1 or ENTPD5 or ENTPD8 or ENTPD4 or ENTPD6 | 10858452
MAR04060: UDP phosphohydrolase | H2O + UDP → H+ + Pi + UMP | extracellular | 3.6.1.5, 3.6.1.6 | ENTPD2 or ENTPD1 or ENTPD3 or CANT1 or ENTPD5 or ENTPD8 or ENTPD4 or ENTPD6 | 10858452
MAR04127: UDP-glucose glucophosphohydrolase | H2O + UDP-glucose → glucose-1-phosphate + 2 H+ + UMP | cytosol | 3.6.1.8, 3.6.1.9, 3.6.1.45 | NUDT14 or ENPP1 | 11579996, 11946484, 12429023, 12846830, 1315502, 2822037, 2848456, 3001038, 4403504, 7532398, 7860751, 8001561
MAR04177: cytidine-5'-monophosphate phosphohydrolase | CMP + H2O → cytidine + Pi | cytosol | 3.1.3.5 | ACP3 or NT5C2 or NT5C1A or NT5C3A or NT5E or NT5C3B or NT5C1B | 7479738
MAR04182: GTP:cytidine 5'-phosphotransferase | cytidine + GTP → CMP + GDP + H+ | cytosol | 2.7.1.- | - | -
MAR04580: Cytidine aminohydrolase | cytidine + H2O → NH3 + uridine | cytosol | 3.5.4.5 | AICDA or CDA or APOBEC4 | 17066440, 17560270, 17640070, 17672864, 18306229
MAR04676: uridine/cytidine kinase (cytidine) | cytidine + dUTP → CMP + dUDP + H+ | cytosol | 2.7.1.48 | UCK2 or UCKL1 | 11306702, 9923963
MAR04179: cytidine-5'-monophosphate phosphohydrolase | CMP + H2O → cytidine + Pi | extracellular | 3.1.3.5 | ACP3 or NT5C2 or NT5C1A or NT5C3A or NT5E or NT5C3B or RBAK or NT5C1B | 7479738
MAR04192: CTP phosphohydrolase | CTP + H2O → CDP + H+ + Pi | extracellular | 3.6.1.5 | ENTPD1 or ENTPD3 or ENTPD8 | 15652174, 16752921, 17095758
MAR04183: CDP phosphohydrolase | CDP + H2O → CMP + H+ + Pi | extracellular | 3.6.1.5 | ENTPD1 or ENTPD3 or ENTPD8 | 15652174, 16752921, 17095758
MAR04210: UTP:pyruvate 2-O-phosphotransferase | H+ + PEP + UDP → pyruvate + UTP | cytosol | 2.7.1.40 | PKM or PKLR | 1009117, 7154942
MAR06627: pyruvate kinase (dTDP) | dTDP + H+ + PEP ⇌ dTTP + pyruvate | cytosol | 2.7.1.40 | PKM or PKLR | 8967971, 10585400
MAR04635: ATP:dTDP phosphotransferase | ADP + dTTP ⇌ ATP + dTDP | cytosol | 2.7.4.6 | NME3 or NME4 or NME7 or NME6 or NME1 or NME2 | 132087
MAR04637: ATP:dTMP phosphotransferase | ADP + dTDP ⇌ ATP + dTMP | cytosol | 2.7.4.12, 2.7.4.9 | DTYMK | 8845311
MAR04056: thymidylate 5'-phosphohydrolase | dTMP + H2O → Pi + thymidine | cytosol | 3.1.3.5, 3.1.3.35 | ACP3 or NT5C2 or NT5C1A or NT5C3A or NT5C or NT5E or NT5C3B or RBAK or NT5C1B or NT5M | 14235544, 15262124, 15990964
MAR04485: thymidine:phosphate deoxy-alpha-D-ribosyltransferase | 2-deoxy-D-ribose-1-phosphate + thymine ⇌ Pi + thymidine | cytosol | 2.4.2.1, 2.4.2.4 | TYMP | 15262124, 15990964
MAR06614: nucleoside-diphosphate kinase (dADP) | dADP + dTTP ⇌ dATP + dTDP | cytosol | 2.7.4.6 | NME3 or NME4 or NME7 or NME6 or NME1 or NME2 | 3026468
MAR04006: ATP:UDP phosphotransferase | ADP + UTP ⇌ ATP + UDP | cytosol | 2.7.4.6 | NME3 or NME4 or NME6 or NME1 or NME2 | 132087
MAR04032: UTP:ammonia ligase (ADP-forming) | ATP + NH3 + UTP → ADP + CTP + H+ + Pi | cytosol | 6.3.4.2 | CTPS2 or CTPS1 | 10064135, 7695960, 8365402, 932036
MAR04028: ATP:CDP phosphotransferase | ADP + CTP ⇌ ATP + CDP | cytosol | 2.7.4.6 | NME3 or NME4 or NME6 or NME1 or NME2 | 132087
MAR04194: UTP:L-glutamine amido-ligase (ADP-forming) | ATP + glutamine + H2O + UTP → ADP + CTP + glutamate + 2 H+ + Pi | cytosol | 6.3.4.2 | CTPS2 or CTPS1 | 16820675, 932036
MAR04211: uridine triphosphate pyrophosphohydrolase | H2O + UTP → H+ + PPi + UMP | extracellular | 3.6.1.9 | - | 15652174, 16752921, 17095758
MAR04346: 5,6-Dihydrouracil amidohydrolase | 5,6-Dihydrouracil + H2O → 3-ureidopropionate + H+ | cytosol | 3.5.2.2 | DPYS | 2827580
MAR04470: 5,6-dihydrothymine:NAD+ oxidoreductase | H+ + NADH + thymine → dihydrothymine + NAD+ | cytosol | 1.3.1.2 | DPYD | 1260500, 8615641
MAR04736: (R)-5,6-dihydrothymine amidohydrolase | dihydrothymine + H2O → 3-ureidoisobutyrate + H+ | cytosol | 3.5.2.2 | DPYS | 17065093
MAR04819: (R)-3-ureidoisobutyrate amidohydrolase | 3-ureidoisobutyrate + H+ + H2O → CO2 + D-3-amino-isobutanoate + NH3 | cytosol | 3.5.1.6 | UPB1 | 10542323, 3678231, 11508704, 5773299
MAR04471: 5,6-dihydrothymine:NAD+ oxidoreductase | H+ + NADH + thymine → dihydrothymine + NAD+ | mitochondria | 1.3.1.2 | DPYD | 1260500, 8615641
MAR04472: 5,6-Dihydrothymine:NADP+ oxidoreductase | H+ + NADPH + thymine → dihydrothymine + NADP+ | cytosol | 1.3.1.2 | DPYD | 15450176
MAR04575: (S)-dihydroorotate:NAD+ oxidoreductase | (S)-dihydroorotate + FMN ⇌ orotate + FMNH2 | cytosol | 1.3.5.2, 1.3.1.14 | DHODH | 184741, 199900, 216313, 2540819, 3733756, 6186531, 7196415, 8925840, 9179295
MAR04577: Orotidine-5'-phosphate:diphosphate phospho-alpha-D-ribosyl-transferase | orotate + PRPP → orotidine-5-phosphate + PPi | cytosol | 2.4.2.10 | UMPS | 6338005
MAR04036: orotidine-5'-phosphate carboxy-lyase (UMP-forming) | H+ + orotidine-5-phosphate → CO2 + UMP | cytosol | 4.1.1.23 | UMPS | 856170, 8631878, 9042911
MAR04608: (S)-dihydroorotate amidohydrolase | (S)-dihydroorotate + H2O ⇌ H+ + N-carbamoyl-L-aspartate | cytosol | 3.5.2.3 | CAD | 2903106, 4831620
MAR04670: ATP:dCDP phosphotransferase | ADP + dCTP ⇌ ATP + dCDP | cytosol | 2.7.4.6 | NME3 or NME4 or NME7 or NME6 or NME1 or NME2 | 11768308, 2546816, 2832402
MAR04512: ATP:dCMP phosphotransferase | ADP + dCDP ⇌ ATP + dCMP | cytosol | 2.7.4.14 | CMPK1 | 10462544, 11912132
MAR04510: 2'-deoxycytidine 5'-monophosphate phosphohydrolase | dCMP + H2O → deoxycytidine + Pi | cytosol | 3.1.3.5 | ACP3 or NT5C2 or NT5C1A or NT5C3A or NT5C or NT5E or NT5C3B or RBAK or NT5C1B | 11690631, 17405878, 6284244, 7999131
MAR04513: ATP:deoxycitidine 5'-phosphotransferase | ATP + deoxycytidine → ADP + dCMP + H+ | cytosol | 2.7.1.74 | DCK | 12036920, 1657002, 213049, 8399394, 9342341, 9593124
MAR04514: deoxycytidine aminohydrolase | deoxycytidine + H2O → deoxyuridine + NH3 | cytosol | 3.5.4.5 | AICDA or CDA | -
MAR06623: thymidine kinase (deoxyuridine) | deoxyuridine + dGTP → dGDP + dUMP + H+ | cytosol | 2.7.1.21 | - | 11812127
MAR04642: 2'-deoxyuridine 5'-monophosphate phosphohydrolase | dUMP + H2O → deoxyuridine + Pi | cytosol | 3.1.3.- | NT5C or NT5M | -
MAR04644: 5,10-Methylenetetrahydrofolate:dUMP C-methyltransferase | 5,10-methylene-THF + dUMP → dihydrofolate + dTMP | cytosol | 2.1.1.45 | TYMS | 15375535, 15992031, 34155, 3567221, 8621617
MAR04672: dCTP aminohydrolase | dCTP + H2O → dUTP + NH3 | cytosol | 3.5.4.13 | - | -
MAR11398: DUTP Diphosphatase | dUTP + H2O → dUMP + H+ + PPi | cytosol | - | - | -
MAR04675: ATP:dUDP phosphotransferase | ATP + dUDP → ADP + dUTP | mitochondria | 2.7.4.6 | NME3 or NME4 or NME7 or NME6 or NME1 or NME2 | 132087
MAR04643: dUTP nucleotidohydrolase | dUTP + H2O → dUMP + H+ + PPi | mitochondria | 3.6.1.23, 3.6.1.9 | DUT | 8631816
MAR06621: 2'-deoxyuridine 5'-triphosphate:oxydized-thioredoxin 2'-oxidoreductase | dUTP + H2O + oxidized thioredoxin ⇌ thioredoxin + UTP | mitochondria | 1.17.4.1 | (RRM2B and TXN2 and RRM1 and RRM2) or (RRM2B and TXN and RRM1 and RRM2) | 6997299, 8483833
MAR05415: 2'-deoxyadenosine 5'-diphosphate:oxidized-thioredoxin 2'-oxidoreductase | dADP + H2O + mitooxidized thioredoxin → ADP + mitothioredoxin | mitochondria | 1.17.4.1 | (RRM2B and TXN2 and RRM1 and RRM2) or (RRM2B and TXN and RRM1 and RRM2) | 5553404, 5671058
MAR05417: NADPH:oxidized-thioredoxin oxidoreductase | H+ + mitooxidized thioredoxin + NADPH → mitothioredoxin + NADP+ | mitochondria | 1.8.1.9 | TXNRD2 or TXNRD3 or TXNRD1 | 5553404, 5671058
MAR06615: nucleoside-diphosphate kinase (dADP) | dADP + dTTP ⇌ dATP + dTDP | mitochondria | 2.7.4.6 | NME3 or NME4 or NME7 or NME6 or NME1 or NME2 | 3026468
MAR06612: deoxythymidylate kinase (dADP) | dADP + dTDP ⇌ dATP + dTMP | mitochondria | 2.7.4.9 | DTYMK | 8024690
MAR04484: thymidylate 5'-phosphohydrolase | dTMP + H2O → Pi + thymidine | mitochondria | 3.1.3.5, 3.1.3.35 | ACP3 or NT5C3A or NT5C or NT5E or NT5C1B or NT5M | 14235544, 15262124, 15990964
MAR08274: DTMP Kinase in Mitochondria | ATP + dTMP → ADP + dTDP | mitochondria | 2.7.4.9 | DTYMK | 17403938
MAR06616: nucleoside-diphosphate kinase (dADP) | dADP + dTTP ⇌ dATP + dTDP | nucleus | 2.7.4.6 | NME3 or NME4 or NME7 or NME6 or NME1 or NME2 | 3026468
MAR06613: deoxythymidylate kinase (dADP) | dADP + dTDP ⇌ dATP + dTMP | nucleus | 2.7.4.9 | DTYMK | 8024690
MAR06622: 2'-deoxyuridine 5'-triphosphate:oxydized-thioredoxin 2'-oxidoreductase | thioredoxin + UTP → dUTP + H2O + oxidized thioredoxin | nucleus | 1.17.4.1 | (RRM2B and TXN2 and RRM1 and RRM2) or (RRM2B and TXN and RRM1 and RRM2) | 6997299, 8483833
MAR06624: thymidine kinase (deoxyuridine) | deoxyuridine + dGTP → dGDP + dUMP + H+ | mitochondria | 2.7.1.21 | TK2 | 11812127
MAR05416: 2'-deoxyguanosine 5'-diphosphate:oxidized-thioredoxin 2'-oxidoreductase | dGDP + H2O + mitooxidized thioredoxin → GDP + mitothioredoxin | mitochondria | 1.17.4.1 | (RRM2B and TXN2 and RRM1 and RRM2) or (RRM2B and TXN and RRM1 and RRM2) | 5553404, 5671058
MAR08072: 2-deoxy-D-ribose-1-phosphate hydrolysis | 2-deoxy-D-ribose-1-phosphate + H2O → deoxyribose + Pi | cytosol | - | - | -
MAR08637: Cytosine aminohydrolase | cytosine + H2O → NH3 + uracil | cytosol | - | - | -

Genes: ITPA, ENTPD1, ENTPD3, ENTPD8, AGXT2, TXNRD3, TXNRD1, UCK1, UCK2, NT5C2, NT5C1A, NT5C3A, NT5C, NT5E, NT5C3B, NT5C1B, NT5M, NME3, NME4, NME6, NME1, NME2, CMPK1, CTPS2, CTPS1, CAD, UMPS, ACP3, RBAK, ENTPD2, CANT1, ENTPD5, ENTPD4, ENTPD6, NUDT14, ENPP1, PKM, PKLR, UPRT, DPYD, DPYS, TYMP, DCK, AICDA, CDA, DHODH, UPP2, UPP1, APOBEC4, NME7, DTYMK, DUT, TYMS, UCKL1, UPB1, RRM2B, TXN2, RRM1, RRM2, TXN, TXNRD2, TK2, RPUSD4